Phenylobacterium-zucineum (paromita98/RECONSTRUCTION-OF-GENOME-SCALE-METABOLIC-MODEL): Entner-Doudoroff pathway III (semi-phosphorylative)
Organism: Phenylobacterium zucineum
22 reactions and 6 genes.

1. 2-phospho-D-glycerate hydro-lyase (phosphoenolpyruvate-forming), EC 4.2.1.11
   2-Phospho-D-glycerate <-> H2O + Phosphoenolpyruvate  (cytosol)
   Genes: NC_011144_1_1957917_1956661
   KEGG R00658; MetaNetX MNXR97932

2. ATP:pyruvate 2-O-phosphotransferase, EC 2.7.1.40
   H+ + ADP + Phosphoenolpyruvate -> Pyruvate + ATP  (cytosol)
   Genes: NC_011144_1_3688962_3687583
   KEGG R00200; MetaNetX MNXR103371

3. 2-dehydro-3-deoxy-D-galactonate-6-phosphate D-glyceraldehyde-3-phosphate-lyase (pyruvate-forming), EC 4.1.2.55, 4.1.2.14
   2-Dehydro-3-deoxy-D-galactonate 6-phosphate <-> Pyruvate + Glyceraldehyde3-phosphate  (cytosol)
   Genes: NC_011144_1_3684055_3683492
   KEGG R01064; MetaNetX MNXR97220

4. 2-dehydro-3-deoxy-D-gluconate-6-phosphate D-glyceraldehyde-3-phosphate-lyase, EC 4.1.2.55, 4.1.2.14
   2-Keto-3-deoxy-6-phosphogluconate <-> Pyruvate + Glyceraldehyde3-phosphate  (cytosol)
   Genes: NC_011144_1_3684055_3683492
   KEGG R05605; MetaNetX MNXR97897

5. D-4-Hydroxy-2-oxoglutarate glyoxylate-lyase, EC 4.1.2.55, 4.1.2.14
   (2R)-2-hydroxy-4-oxopentanedioate <-> Pyruvate + Glyoxalate  (cytosol)
   Genes: NC_011144_1_3684055_3683492

6. GTP:pyruvate 2-O-phosphotransferase, EC 2.7.1.40
   H+ + Phosphoenolpyruvate + GDP -> Pyruvate + GTP  (cytosol)
   Genes: NC_011144_1_3688962_3687583
   KEGG R00430; MetaNetX MNXR100460

7. CTP:pyruvate 2-O-phosphotransferase, EC 2.7.1.40
   H+ + Phosphoenolpyruvate + CDP -> Pyruvate + CTP  (cytosol)
   Genes: NC_011144_1_3688962_3687583
   KEGG R00572; MetaNetX MNXR103373

8. UTP:pyruvate 2-O-phosphotransferase, EC 2.7.1.40
   H+ + UDP + Phosphoenolpyruvate -> Pyruvate + UTP  (cytosol)
   Genes: NC_011144_1_3688962_3687583
   KEGG R00659; MetaNetX MNXR103372

9. ITP:pyruvate 2-O-phosphotransferase, EC 2.7.1.40
   H+ + Phosphoenolpyruvate + IDP -> Pyruvate + ITP  (cytosol)
   Genes: NC_011144_1_3688962_3687583
   KEGG R00724; MetaNetX MNXR103374

10. dATP:pyruvate 2-O-phosphotransferase, EC 2.7.1.40
   H+ + Phosphoenolpyruvate + dADP -> Pyruvate + dATP  (cytosol)
   Genes: NC_011144_1_3688962_3687583
   KEGG R01138; MetaNetX MNXR97145

11. dGTP:pyruvate 2-O-phosphotransferase, EC 2.7.1.40
   H+ + Phosphoenolpyruvate + dGDP -> Pyruvate + dGTP  (cytosol)
   Genes: NC_011144_1_3688962_3687583
   KEGG R01858; MetaNetX MNXR95613

12. NTP:pyruvate O2-phosphotransferase, EC 2.7.1.40
   H+ + Phosphoenolpyruvate + NDP -> Pyruvate + NTP  (cytosol)
   Genes: NC_011144_1_3688962_3687583
   KEGG R02320; MetaNetX MNXR107441

13. 2-Phospho-D-glycerate 2,3-phosphomutase, EC 5.4.2.11, 3.1.3.13
   2-Phospho-D-glycerate <-> 3-Phosphoglycerate  (cytosol)
   Genes: NC_011143_1_32665_31997 or NC_011144_1_3378067_3377366
   KEGG R01518; MetaNetX MNXR102547

14. D-Glucono-1,5-lactone lactonohydrolase, EC 3.1.1.17
   H2O + Gluconolactone -> H+ + GLCN  (cytosol)
   KEGG R01519; MetaNetX MNXR107037

15. D-gluconate hydro-lyase (2-dehydro-3-deoxy-D-gluconate-forming), EC 4.2.1.140, 4.2.1.39
   GLCN -> H2O + 2-keto-3-deoxygluconate  (cytosol)
   Genes: NC_011144_1_2837121_2838311
   MetaNetX MNXR107047

16. ATP:2-dehydro-3-deoxy-D-gluconate 6-phosphotransferase, EC 2.7.1.178, 2.7.1.45
   ATP + 2-keto-3-deoxygluconate -> H+ + ADP + 2-Keto-3-deoxy-6-phosphogluconate  (cytosol)
   MetaNetX MNXR97216

17. ATP:2-dehydro-3-deoxy-D-gluconate 6-phosphotransferase, EC 2.7.1.178, 2.7.1.45
   ATP + 2-keto-3-deoxygluconate -> H+ + ADP + 2-Dehydro-3-deoxy-D-galactonate 6-phosphate  (cytosol)

18. L-Arabinono-1,5-lactone lactonohydrolase, EC 3.1.1.17
   H2O + L-Arabinono-1,5-lactone -> H+ + L-Arabinonate  (cytosol)

19. L-Gulono-1,4-lactone lactonohydrolase, EC 3.1.1.17
   H2O + L-Gulonolactone <-> H+ + Gulonate  (cytosol)
   KEGG R02933; MetaNetX MNXR100250

20. epsilon-Caprolactone lactonohydrolase, EC 3.1.1.17
   H2O + 2-Oxepanone -> H+ + 6-Hydroxyhexanoate  (cytosol)
   KEGG R03751; MetaNetX MNXR108397

21. 3-Phospho-D-erythronate hydro-lyase, EC 4.2.1.11
   3-Phospho-D-erythronate <-> H2O + Phosphoenol-4-deoxy-3-tetrulosonate  (cytosol)
   Genes: NC_011144_1_1957917_1956661
   KEGG R04206; MetaNetX MNXR108733

22. L-Dehydroascorbate lactonohydrolase, EC 3.1.1.17
   H2O + Dehydroascorbate -> 2,3-Dioxo-L-gulonate  (cytosol)
   KEGG R04785; MetaNetX MNXR97151